Path2Models BMID000000140927: Caprolactam degradation
Organism: Streptococcus pyogenes serotype M2 (strain MGAS10270)
1 reaction.
The model assigns no subsystems; reactions are grouped by the KEGG pathway of their KEGG reaction, so a group may be only a fragment of its pathway. Arrows are two-way because the pipeline did not curate directions.

1. (S)-3-hydroxyacyl-CoA:NAD+ oxidoreductase (MNXR60328_i), EC 1.1.1.157, 1.1.1.35
   H(+) + NADH(2-) + 3-oxoadipyl-CoA(5-) ⇌ 3-hydroxyadipyl-CoA + NAD(+)  (intracellular)